kegg_model (ArnaudBelcour/kegg2bipartitegraph): Metabolic pathways (part 3 of 22)
Organism: an organism or community that the file does not name
4848 reactions and 4733 genes.

- L-Cystine + Sulfate → S-Sulfo-L-cysteine + L-Cysteine in the cytosol. coenzyme A:oxidized-glutathione oxidoreductase, no gene assigned.
- O-Phospho-L-homoserine + L-Cysteine → L-Cystathionine + Orthophosphate in the cytosol. O-phospho-L-homoserine:L-cysteine S-(3-amino-3-carboxypropyl)transferase, encoded by K27857.
- L-Cystathionine + H2O → L-Homocysteine + Ammonia + Pyruvate in the cytosol. L-cystathionine L-homocysteine-lyase (deaminating; pyruvate-forming), encoded by K00816 or K01760 or K14155.
- Pyruvate + trans-2-Octenal → (S)-3-Acetyloctanal + CO2 in the cytosol. pyruvate:(E)-oct-2-enal acetaldehydetransferase (decarboxylating), encoded by K21428.
- (S)-3-Acetyloctanal + Amino acid → 2-Methyl-3-n-amyl-dihydropyrrole + 2-Oxo acid in the cytosol. R11672, encoded by K21778.
- D-Lysine + 2-Oxo acid → 6-Amino-2-oxohexanoate + D-Amino acid in the cytosol. D-lysine:2-oxocarboxylate aminotransferase, encoded by K00824.
- D-Amino acid + Pyruvate → 2-Oxo acid + D-Alanine in the cytosol. D-alanine:2-oxo acid aminotransferase, encoded by K00824.
- UDP-2-acetamido-4-amino-2,4,6-trideoxy-alpha-D-glucose + D-Alanine → UDP-2-acetamido-4-(D-alanylamino)-2,4,6-trideoxy-alpha-D-glucopyranose + H2O in the cytosol. R12557, encoded by K24303.
- UDP-2-acetamido-4-(D-alanylamino)-2,4,6-trideoxy-alpha-D-glucopyranose → UDP-2-acetamido-4-(D-alanylamino)-2,4,6-trideoxy-alpha-D-mannopyranose in the cytosol. R12558, encoded by K24304.
- UDP-2-acetamido-4-(D-alanylamino)-2,4,6-trideoxy-alpha-D-mannopyranose + H2O → 2-Acetamido-4-(D-alanylamino)-2,4,6-trideoxy-D-mannopyranose + UDP in the cytosol. R12559, encoded by K24283.
- 2-Acetamido-4-(D-alanylamino)-2,4,6-trideoxy-D-mannopyranose + Phosphoenolpyruvate + H2O → 5-N-Acetyl-7-N-(D-alanyl)-legionaminic acid + Orthophosphate in the cytosol. R12567, encoded by K24306.
- 5-N-Acetyl-7-N-(D-alanyl)-legionaminic acid + CTP → CMP-5-N-acetyl-7-N-(D-alanyl)-legionaminic acid + Diphosphate in the cytosol. R12562, encoded by K24307.
- D-Alanine + 2-Oxoglutarate → Pyruvate + D-Glutamate in the cytosol. D-alanine:2-oxoglutarate aminotransferase, encoded by K00824.
- Taurine + Pyruvate → Sulfoacetaldehyde + L-Alanine in the cytosol. taurine:pyruvate aminotransferase, encoded by K03851.
- L-Alanine → D-Alanine in the cytosol. alanine racemase, encoded by K01775 or K01798 or K29026.
- ATP + 2 D-Alanine → ADP + Orthophosphate + D-Alanyl-D-alanine in the cytosol. D-alanine:D-alanine ligase (ADP-forming), encoded by K01921.
- ATP + UDP-N-acetylmuramoyl-L-alanyl-gamma-D-glutamyl-meso-2,6-diaminopimelate + D-Alanyl-D-alanine → ADP + Orthophosphate + UDP-N-acetylmuramoyl-L-alanyl-D-glutamyl-6-carboxy-L-lysyl-D-alanyl-D-alanine in the cytosol. UDP-N-acetylmuramoyl-L-alanyl-D-glutamyl-meso-2,6-diaminoheptanedioate:D-alanyl-D-alanine ligase (ADP-forming), encoded by K01798 or K01929 or K15792.
- UDP-N-acetylmuramoyl-L-alanyl-D-glutamyl-6-carboxy-L-lysyl-D-alanyl-D-alanine + di-trans,poly-cis-Undecaprenyl phosphate → UMP + Undecaprenyl-diphospho-N-acetylmuramoyl-L-alanyl-D-glutamyl-meso-2,6-diaminopimeloyl-D-alanyl-D-alanine in the cytosol. UDP-N-acetylmuramoyl-L-alanyl-gamma-D-glutamyl-meso-2,6-diaminopimeloyl-D-alanyl-D-alanine:undecaprenyl-phosphate phospho-N-acetylmuramoyl-pentapeptide-transferase, encoded by K01000.
- UMP + Orthophosphate → Uracil + D-Ribose 1,5-bisphosphate in the cytosol. UMP:phosphate (5-phospho-alpha-D-ribosyl)transferase, encoded by K18931.
- Uracil + Reduced FMN + Oxygen → (Z)-3-Ureidoacrylate peracid + FMN in the cytosol. uracil,FMNH2:oxygen oxidoreductase (uracil hydroxylating, ring-opening), encoded by K09018 or K09024.
- Coenzyme F420-0 + FMN → Dehydro coenzyme F420-0 + Reduced FMN in the cytosol. R12720, encoded by K24998.
- 2 Cob(II)yrinate a,c diamide + Reduced FMN → 2 Cob(I)yrinate a,c diamide + FMN + 2 H+ in the cytosol. cob(II)yrinic acid-a,c-diamide:FMN oxidoreductase, encoded by K13786.
- FMN + H2O → Riboflavin + Orthophosphate in the cytosol. riboflavin-5-phosphate phosphohydrolase, encoded by K01078 or K01093 or K03788 or K09474 or K14379 or K14394 or K14410 or K20860 or K20861 or K20862 or K20884 or K23458.
- ATP + Riboflavin → ADP + FMN in the cytosol. ATP:riboflavin 5'-phosphotransferase, encoded by K00861 or K11753 or K20884.
- 2-Amino-2-deoxyisochorismate + FMN → 3-(1-Carboxyvinyloxy)anthranilate + Reduced FMN in the cytosol. (2S)-2-amino-4-deoxychorismate:FMN oxidoreductase, encoded by K20156.
- 6-Sulfo-alpha-D-quinovose + Reduced FMN + Oxygen → 6-Dehydro-D-glucose + FMN + Sulfite + H2O in the cytosol. 6-sulfo-alpha-D-quinovose,FMNH2:oxygen oxidoreductase, encoded by K26058 or K28637.
- FMN + Oxygen → 8-Demethyl-8-formylriboflavin 5'-phosphate + H2O in the cytosol. R11961, encoded by K22598.
- 8-Demethyl-8-formylriboflavin 5'-phosphate + H2O + Acceptor → 8-Carboxy-8-demethylriboflavin 5'-phosphate + Reduced acceptor in the cytosol. R11962, encoded by K22598.
- L-Selenocysteine + Reduced acceptor → Hydrogen selenide + L-Alanine + Acceptor in the cytosol. L-selenocysteine selenide-lyase (L-alanine-forming), encoded by K01763 or K11717.
- Octopine + H2O + Acceptor → L-Arginine + Pyruvate + Reduced acceptor in the cytosol. R12707, encoded by K24954 or K24955.
- 2-Aminoethylphosphonate + Pyruvate → Phosphonoacetaldehyde + L-Alanine in the cytosol. (2-aminoethyl)phosphonate:pyruvate aminotransferase, encoded by K03430.
- L-Alanine + (S)-Methylmalonate semialdehyde → Pyruvate + L-3-Aminoisobutanoate in the cytosol. L-alanine:3-oxopropanoate aminotransferase, encoded by K00822.
- L-Arginine + Pyruvate → 5-Guanidino-2-oxopentanoate + L-Alanine in the cytosol. L-arginine:pyruvate aminotransferase, encoded by K12252.
- Fumiquinazoline F-indoline-2',3'-diol + L-Alanine + ATP → Fumiquinazoline A + AMP + Diphosphate + H2O in the cytosol. R12419, encoded by K23667.
- Fumiquinazoline A + Oxygen → Fumiquinazoline C + Hydrogen peroxide in the cytosol. R12420, encoded by K23668.
- Fumiquinazoline C → Fumiquinazoline D in the cytosol. R12421, no gene assigned.
- L-Alanine + Glyoxylate → Pyruvate + Glycine in the cytosol. L-alanine:glyoxylate aminotransferase, encoded by K00827 or K00830 or K05825 or K14272 or K28204.
- Salicylaldehyde + Pyruvate → trans-o-Hydroxybenzylidenepyruvate + H2O in the cytosol. (3E)-4-(2-hydroxyphenyl)-2-oxobut-3-enoate hydro-lyase, encoded by K14585.
- trans-o-Hydroxybenzylidenepyruvate → 2-Hydroxychromene-2-carboxylate in the cytosol. 2-hydroxy-2H-chromene-2-carboxylate---(3E)-4-(2-hydroxyphenyl)-2-oxobut-3-enoate isomerase, encoded by K14584.
- Acetaldehyde + Pyruvate → 4-Hydroxy-2-oxopentanoate in the cytosol. 4-hydroxy-2-oxopentanoate pyruvate-lyase (acetaldehyde-forming), encoded by K01666 or K18365.
- Pyruvate + D-Glyceraldehyde 3-phosphate → 1-Deoxy-D-xylulose 5-phosphate + CO2 in the cytosol. 1-deoxy-D-xylulose-5-phosphate pyruvate-lyase (carboxylating), encoded by K01662.
- 1-Deoxy-D-xylulose 5-phosphate + Iminoglycine + Thiocarboxy-[sulfur-carrier protein] → 2-[(2R,5Z)-2-Carboxy-4-methylthiazol-5(2H)-ylidene]ethyl phosphate + Sulfur-carrier protein + 2 H2O in the cytosol. 1-deoxy-D-xylulose 5-phosphate:thiol sulfurtransferase, encoded by K03149.
- Sulfur-carrier protein + ATP → Adenylyl-[sulfur-carrier protein] + Diphosphate in the cytosol. ATP:[sulfur-carrier protein] adenylyltransferase, encoded by K03148 or K11996 or K21029 or K21147.
- [Enzyme]-S-sulfanylcysteine + Adenylyl-[sulfur-carrier protein] + Reduced acceptor → AMP + Thiocarboxy-[sulfur-carrier protein] + [Enzyme]-cysteine + Acceptor in the cytosol. [enzyme]-S-sulfanyl-L-cysteine:adenylyl-[sulfur-carrier protein] sulfurtransferase, encoded by K03151 or K11996 or K21028 or K21147.
- Thiothece-474 + 2 Acceptor → Okenone + 2 Reduced acceptor in the cytosol. thiothece-474:acceptor oxidoreductase/methyltranferase (chi-ring forming), encoded by K25074.
- alpha-D-Ribose 1-methylphosphonate 5-phosphate + S-Adenosyl-L-methionine + Reduced acceptor → alpha-D-Ribose 1,2-cyclic phosphate 5-phosphate + Methane + L-Methionine + 5'-Deoxyadenosine + Acceptor in the cytosol. alpha-D-ribose-1-methylphosphonate-5-phosphate C-P-lyase (methane forming), encoded by K06163.
- 2-Polyprenylphenol + Prephenate + Acceptor → 2-Polyprenyl-6-hydroxyphenol + Phenylpyruvate + CO2 + Reduced acceptor in the cytosol. prephenate,acceptor:2-(all-trans-polyprenyl)phenol oxidoreductase (6-hydroxylating), encoded by K24844 or K24845.
- beta-Carotene + 2 Reduced acceptor + 2 Oxygen → Echinenone + 2 Acceptor + 3 H2O in the cytosol. beta-carotene,donor:oxygen oxidoreductase (echinenone-forming), encoded by K09836 or K23037.
- Glutaryl-CoA + Acceptor → Glutaconyl-1-CoA + Reduced acceptor in the cytosol. glutaryl-CoA:(acceptor) 2,3-oxidoreductase (non-decarboxylating), encoded by K16173.
- Lycopene + Reduced acceptor + Oxygen → 3,4-Dehydrolycopene + Acceptor + H2O in the cytosol. 15-cis-phytoene:acceptor oxidoreductase (3,4-didehydrolycopene-forming), encoded by K15745.
- Spermidine + Acceptor + H2O → 1,3-Diaminopropane + 4-Aminobutyraldehyde + Reduced acceptor in the cytosol. spermidine:(acceptor) oxidoreductase, encoded by K00316.
- ATP + Nickel-sirohydrochlorin a,c-diamide + 3 Reduced acceptor + H2O → ADP + Orthophosphate + 15,17(3)-Seco-F430-17(3)-acid + 3 Acceptor in the cytosol. Ni-sirohydrochlorin a,c-diamide reductive cyclo-ligase (ADP-forming), encoded by K21610 or K21611.
- Desmosterol + Acceptor → 7-Dehydrodesmosterol + Reduced acceptor in the cytosol. rxn06464, no gene assigned.
- Fumitremorgin B + 2-Oxoglutarate + 2 Oxygen + Reduced acceptor → Verruculogen + Succinate + CO2 + H2O + Acceptor in the cytosol. fumitremorgin B,2-oxoglutarate:oxygen oxidoreductase (verruculogen-forming), encoded by K17825.
- Nicotine + Acceptor + H2O → (S)-6-Hydroxynicotine + Reduced acceptor in the cytosol. nicotine:acceptor 6-oxidoreductase (hydroxylating), encoded by K19818 or K19819 or K19820.
- Campestanol + Oxygen + Reduced acceptor → 6alpha-Hydroxycampestanol + H2O + Acceptor in the cytosol. rxn07299, no gene assigned.
- 2-Methylpropanoyl-CoA + Acceptor → 2-Methylprop-2-enoyl-CoA + Reduced acceptor in the cytosol. 2-methylpropanoyl-CoA:(acceptor) 2,3-oxidoreductase, encoded by K00248 or K00249 or K09478 or K11410 or K11538.
- Adonixanthin + 2 Reduced acceptor + 2 Oxygen → Astaxanthin + 2 Acceptor + 3 H2O in the cytosol. adonixanthin,donor:oxygen oxidoreductase (astaxanthin-forming), encoded by K09836.
- Coproporphyrinogen I + Acceptor → Coproporphyrin I + Reduced acceptor + 6 H+ in the cytosol. rxn06827, no gene assigned.
- Bilirubin beta-diglucuronide + 2 H2O + 3 Reduced acceptor → D-Urobilinogen + 2 D-Glucuronate + 3 Acceptor in the cytosol. bilirubin beta-diglucuronide glucuronosohydrolase, encoded by K01195.
- (R)-Lactate + Acceptor → Pyruvate + Reduced acceptor in the cytosol. (R)-2-hydroxy-acid:acceptor 2-oxidoreductase, encoded by K18930 or K21836.
- Pyruvate + 2-Oxobutanoate → (S)-2-Aceto-2-hydroxybutanoate + CO2 in the cytosol. pyruvate:2-oxobutanoate acetaldehydetransferase (decarboxylating), encoded by K01652 or K01653 or K11258.
- (S)-2-Aceto-2-hydroxybutanoate → (R)-3-Hydroxy-3-methyl-2-oxopentanoate in the cytosol. (S)-2-aceto-2-hydroxybutanoate:NADP+ oxidoreductase (isomerizing), encoded by K00053.
- Propanal + Pyruvate → 4-Hydroxy-2-oxohexanoic acid in the cytosol. 4-hydroxy-2-oxohexanoate pyruvate-lyase (propanal-forming), encoded by K18365.
- L-Glutamine + Pyruvate → 2-Oxoglutaramate + L-Alanine in the cytosol. L-glutamine:pyruvate aminotransferase, no gene assigned.
- Pimeloyl-[acyl-carrier protein] + L-Alanine → 8-Amino-7-oxononanoate + Acyl-carrier protein + CO2 in the cytosol. pimeloyl-[acyl-carrier protein]:L-alanine C-pimeloyltransferase (decarboxylating), encoded by K00652.
- 8 Malonyl-CoA + Acyl-carrier protein → 3,5,7,9,11,13,15-Heptaoxo-hexadecanoyl-[acp] + 8 CO2 + 8 CoA in the cytosol. R09258, encoded by K05551 or K05552 or K05553.
- 3,5,7,9,11,13,15-Heptaoxo-hexadecanoyl-[acp] → 7,9,12-Octaketide intermediate 1 in the cytosol. R09259, encoded by K05551 or K05552 or K05553.
- 7,9,12-Octaketide intermediate 1 + NADPH + H+ → 7,9,12-Octaketide intermediate 2 + NADP+ in the cytosol. R09262, encoded by K12420.
- 7,9,12-Octaketide intermediate 2 → 7,9,12-Octaketide intermediate 3 + 2 H2O in the cytosol. R09265, encoded by K05554.
- 7,9,12-Octaketide intermediate 3 → Octaketide bicyclic intermediate + H2O in the cytosol. R09305, encoded by K05555.
- Octaketide bicyclic intermediate + NADPH + H+ → (S)-Chiral alcohol + NADP+ in the cytosol. R09306, encoded by K05556.
- (S)-Chiral alcohol → (S)-Hemiketal in the cytosol. R09307, encoded by K05556.
- (S)-Hemiketal → (S)-DNPA + H2O in the cytosol. R09308, encoded by K05556 or K14626 or K14627.
- (S)-DNPA → 6-Deoxydihydrokalafungin in the cytosol. rxn04527, encoded by K14628 or K14629.
- 6-Deoxydihydrokalafungin + Oxygen → Dihydrokalafungin + H2O in the cytosol. rxn04528, encoded by K14632.
- 6-Deoxydihydrokalafungin + Reduced FMN + Oxygen → Dihydrokalafungin + FMN + H2O in the cytosol. R09314, encoded by K14630.
- ATP + FMN → Diphosphate + FAD in the cytosol. ATP:FMN adenylyltransferase, encoded by K00953 or K11753 or K14656 or K22949.
- 8-Amino-7-oxononanoate + Protein lysine + CO2 → 8-Amino-7-(carboxyamino)nonanoate + [Protein]-(S)-2-amino-6-oxohexanoate in the cytosol. 8-amino-7-oxononanoate:[protein]-L-lysine aminotransferase (N-carboxylating), encoded by K25570.
- 8-Amino-7-(carboxyamino)nonanoate + ATP → Dethiobiotin + ADP + Orthophosphate in the cytosol. R12934, encoded by K01935 or K19562.
- Dethiobiotin + Sulfur donor + 2 S-Adenosyl-L-methionine + 2 e- + 2 H+ → Biotin + 2 L-Methionine + 2 5'-Deoxyadenosine in the cytosol. dethiobiotin:sulfur sulfurtransferase, encoded by K01012.
- L-Methionine + H2O + Oxygen → 4-Methylthio-2-oxobutanoic acid + Ammonia + Hydrogen peroxide in the cytosol. L-methionine:oxygen oxidoreductase (deaminating), encoded by K03334.
- 4-Methylthio-2-oxobutanoic acid + L-Glutamate → L-Methionine + 2-Oxoglutarate in the cytosol. 2-keto-4-methylthiobutyrate transamination, encoded by K00815 or K00832.
- L-Hyoscyamine + 2-Oxoglutarate + Oxygen → (6S)-Hydroxyhyoscyamine + Succinate + CO2 in the cytosol. L-hyoscyamine,2-oxoglytarate:oxygen oxidoreductase ((6S)-hydroxylating), encoded by K12692.
- (6S)-Hydroxyhyoscyamine + 2-Oxoglutarate + Oxygen → Scopolamine + Succinate + CO2 + H2O in the cytosol. (6S)-6beta-hydroxyhyoscyamine,2-oxoglutarate:oxygen oxidoreductase (epoxide-forming), encoded by K12692.
- LL-2,6-Diaminoheptanedioate + 2-Oxoglutarate → 2,3,4,5-Tetrahydrodipicolinate + L-Glutamate + H2O in the cytosol. LL-2,6-diaminoheptanedioate:2-oxoglutarate aminotransferase, encoded by K10206.
- Glutaminyl-tRNA + L-Glutamate + Orthophosphate + ADP → L-Glutamyl-tRNA(Gln) + L-Glutamine + ATP + H2O in the cytosol. Glu-tRNA(Gln):L-glutamine amido-ligase (ADP-forming), encoded by K02433 or K02434 or K02435 or K03330 or K03865 or K09482.
- 2 ATP + L-Glutamine + HCO3- + H2O → 2 ADP + Orthophosphate + L-Glutamate + Carbamoyl phosphate in the cytosol. HCO3-:L-glutamine amido-ligase (ADP-forming, carbamate-phosphorylating), encoded by K01954 or K01955 or K01956 or K11540 or K11541.
- ATP + Dihydropteroate + L-Glutamate → ADP + Orthophosphate + Dihydrofolate in the cytosol. 7,8-dihydropteroate:L-glutamate ligase (ADP-forming), encoded by K01930 or K11754 or K20457 or K22099 or K24102.
- UDP-2-acetamido-2-deoxy-alpha-D-ribo-hex-3-uluronate + L-Glutamate → UDP-2-acetamido-3-amino-2,3-dideoxy-alpha-D-glucuronate + 2-Oxoglutarate in the cytosol. UDP-2-acetamido-3-amino-2,3-dideoxy-alpha-D-glucuronate:2-oxoglutarate aminotransferase, encoded by K13017.
- Mugineic acid + 2-Oxoglutarate + Oxygen → 3-Epihydroxymugineic acid + Succinate + CO2 in the cytosol. mugineic acid,2-oxoglutarate:oxygen oxidoreductase (3-hydroxylating), encoded by K18054.
- 1-Deoxypentalenate + 2-Oxoglutarate + Oxygen → 1-Deoxy-11beta-hydroxypentalenate + Succinate + CO2 in the cytosol. 1-deoxypentalenic acid,2-oxoglutarate:oxygen oxidoreductase, encoded by K18056.
- 1-Deoxy-11beta-hydroxypentalenate + NAD+ → 1-Deoxy-11-oxopentalenate + NADH + H+ in the cytosol. 1-deoxy-11beta-hydroxypentalenate:NAD+ oxidoreductase, encoded by K17747.
- 1-Deoxy-11-oxopentalenate + NADPH + H+ + Oxygen → Pentalenolactone D + NADP+ + H2O in the cytosol. 1-deoxy-11-oxopentalenate,NADH:oxygen oxidoreductase (pentalenolactone-D forming), encoded by K18091.
- Pentalenolactone D + 2 2-Oxoglutarate + 2 Oxygen → Pentalenolactone F + 2 Succinate + 2 CO2 + H2O in the cytosol. pentalenolactone-D,2-oxoglutarate:oxygen oxidoreductase, encoded by K18057.
- Pentalenolactone F + Oxygen + 2 Reduced ferredoxin + 2 H+ → Pentalenolactone + 2 Oxidized ferredoxin + 2 H2O in the cytosol. pentalenolactone-reduced-ferredoxin:oxygen oxidoreductase (pentalenolactone forming), encoded by K17476.
- 2 Oxidized ferredoxin + 2-Oxobutanoate + CoA → 2 Reduced ferredoxin + Propanoyl-CoA + CO2 + 2 H+ in the cytosol. 2-oxobutanoate:ferredoxin 2-oxidoreductase (CoA-propanoylating), encoded by K00169 or K00170 or K00171 or K00172 or K00189.
- Propanoyl-CoA + Choloyl-CoA → CoA + 3alpha,7alpha,12alpha-Trihydroxy-5beta-24-oxocholestanoyl-CoA in the cytosol. 3alpha,7alpha,12alpha-trihydroxy-5beta-cholanoyl-CoA:propanoyl-CoA C-acyltransferase;, encoded by K08764.
- Propanoyl-CoA + 6 (S)-Methylmalonyl-CoA + 6 NADPH + 6 H+ → 6-Deoxyerythronolide B + 7 CoA + 6 CO2 + H2O + 6 NADP+ in the cytosol. propanoyl-CoA:(2S)-methylmalonyl-CoA malonyltransferase (cyclizing);, encoded by K10817 or K24563 or K24564.
- 6-Deoxyerythronolide B + 2 Reduced ferredoxin + 2 H+ + Oxygen → Erythronolide B + 2 Oxidized ferredoxin + H2O in the cytosol. 6-deoxyerythronolide-B,reduced ferredoxin:oxygen oxidoreductase, encoded by K14366.
- (S)-3-Methyl-2-oxopentanoic acid + CoA + 2 Oxidized ferredoxin → (S)-2-Methylbutanoyl-CoA + CO2 + 2 Reduced ferredoxin + H+ in the cytosol. (S)-3-methyl-2-oxopentanoate:ferredoxin oxidoreductase (decarboxylating; CoA-2-methylbutanoylating), encoded by K00186 or K00187 or K00188 or K00189.
- (S)-Lactate + 2 NAD+ + 2 Reduced ferredoxin → Pyruvate + 2 NADH + 2 Oxidized ferredoxin in the cytosol. (S)-lactate:NAD+,ferredoxin oxidoreductase, encoded by K26113 or K26114 or K26115.
- Malonyl-CoA + Pyruvate → Acetyl-CoA + Oxaloacetate in the cytosol. malonyl-CoA:pyruvate carboxytransferase, encoded by K03416 or K17489 or K17490.
- Acetyl-CoA + Propanoate → Acetate + Propanoyl-CoA in the cytosol. acetyl-CoA:propanoate CoA-transferase, encoded by K01026.
- Propanoyl-CoA + NAD+ → Propenoyl-CoA + NADH + H+ in the cytosol. propanoyl-CoA:NAD+ oxidoreductase, encoded by K20143.
- Propenoyl-CoA → 3-Hydroxypropanoate in the cytosol. R13455, encoded by K28071.
- 3-Hydroxypropanoate → 3-Oxopropanoate in the cytosol. R13457, encoded by K28060 or K28061.
- 3-Oxopropanoate → Acetaldehyde + CO2 in the cytosol. 3-oxopropanoate carboxy-lyase, encoded by K14422.
- Acetaldehyde + Thiamin diphosphate → 2-(alpha-Hydroxyethyl)thiamine diphosphate in the cytosol. rxn00544, encoded by K01568.
- Hydrogen cyanide + Acetaldehyde + Ammonia → alpha-Aminopropiononitrile + H2O in the cytosol. D-Mannitol:NAD+ 2-oxidoreductase, no gene assigned.
- alpha-Aminopropiononitrile + 2 H2O → Alanine + Ammonia in the cytosol. alpha-aminopropiononitrile aminohydrolase, encoded by K01501.
- Glycolaldehyde + 2-Oxobutanoate + Alanine → Pyridoxine in the cytosol. rxn11664, no gene assigned.
- Pyridoxine + NADP+ → Pyridoxal + NADPH + H+ in the cytosol. pyridoxine:NADP+ 4-oxidoreductase, encoded by K05275.
- Pyridoxine + Oxygen → Pyridoxal + Hydrogen peroxide in the cytosol. pyridoxine:oxygen oxidoreductase (deaminating), encoded by K00275 or K18607 or K23998.
- Pyridoxine + Orthophosphate → Pyridoxine phosphate + H2O in the cytosol. pyridoxine-5'-phosphate phosphohydrolase, encoded by K07758 or K13248 or K28854.
- Pyridoxine phosphate + Oxygen → Hydrogen peroxide + Pyridoxal phosphate in the cytosol. pyridoxine 5'-phosphate:oxygen oxidoreductase, encoded by K00275 or K23998.
- ATP + Pyridoxine → ADP + Pyridoxine phosphate in the cytosol. ATP:pyridoxine 5'-phosphotransferase, encoded by K00868.
- Acetaldehyde + CoA + NAD+ → Acetyl-CoA + NADH + H+ in the cytosol. acetaldehyde:NAD+ oxidoreductase (CoA-acetylating), encoded by K00132 or K04021 or K04072 or K04073 or K18366.
- Octanoyl-CoA + Acetyl-CoA → CoA + 3-Oxodecanoyl-CoA in the cytosol. octanoyl-CoA:acetyl-CoA C-acyltransferase, encoded by K00632 or K07508 or K07509 or K07513.
- L-Serine + Acetyl-CoA → O-Acetyl-L-serine + CoA in the cytosol. acetyl-CoA:L-serine O-acetyltransferase, encoded by K00640 or K19726 or K23304.
- O-Acetyl-L-serine + Thiosulfate → S-Sulfo-L-cysteine + Acetate in the cytosol. O-acetyl-L-serine:thiosulfate 2-amino-2-carboxyethyltransferase, encoded by K12339 or K22846.
- S-Sulfo-L-cysteine + Glutaredoxin → L-Cysteine + Sulfite + Glutaredoxin disulfide in the cytosol. R10409, no gene assigned.
- UDP-glucose + Sulfite → UDP-6-sulfoquinovose + H2O in the cytosol. UDP-6-sulfo-6-deoxyglucose sulfohydrolase, encoded by K06118.
- UDP-6-sulfoquinovose + 1,2-Diacyl-sn-glycerol → Sulfoquinovosyldiacylglycerol + UDP in the cytosol. UDP-sulfoquinovose:diacylglycerol alpha-D-sulfoquinovosyltransferase, encoded by K06119.
- Sulfoquinovosyldiacylglycerol + H2O → 6-Sulfo-alpha-D-quinovose + 1,2-Diacyl-sn-glycerol in the cytosol. 6-sulfo-alpha-D-quinovosyl diacylglycerol 6-sulfo-D-quinovohydrolase (configuration-retaining), encoded by K15922.
- UDP-glucose + 1,2-Diacyl-sn-glycerol → UDP + 3-D-Glucosyl-1,2-diacylglycerol in the cytosol. UDP-alpha-D-glucose:1,2-diacyl-sn-glycerol 3-beta-D-glucosyltransferase, encoded by K03429 or K19003 or K19004.
- 3-D-Glucosyl-1,2-diacylglycerol + UDP-glucose → Diglucosyldiacylglycerol + UDP in the cytosol. UDP-alpha-D-glucose:1,2-diacyl-3-O-(beta-D-glucopyranosyl)-sn-glycerol 6-glucosyltransferase, encoded by K03429 or K19004.
- Phosphatidylglycerol + Diglucosyldiacylglycerol → 1,2-Diacyl-sn-glycerol + Glycerophosphoglycoglycerolipid in the cytosol. phosphatidylglycerol:membrane-derived-oligosaccharide-D-glucose glycerophosphotransferase, encoded by K19005.
- UDP-glucose + 1,2-Diacyl-sn-glycerol → UDP + 1,2-Diacyl-3-alpha-D-glucosyl-sn-glycerol in the cytosol. UDP-alpha-D-glucose:1,2-diacyl-sn-glycerol 3-alpha-D-glucosyltransferase, encoded by K19002 or K27597.
- UDP-glucose + 1,2-Diacyl-3-alpha-D-glucosyl-sn-glycerol → UDP + alpha-Kojibiosyldiacylglycerol in the cytosol. UDP-glucose:1,2-diacyl-3-O-(alpha-D-glucopyranosyl)-sn-glycerol (1->2) glucosyltransferase, encoded by K13677.
- Phosphatidylglycerol + alpha-Kojibiosyldiacylglycerol → 1,2-Diacyl-sn-glycerol + Glycerophosphoglycoglycerolipid in the cytosol. phosphatidylglycerol:Glc-alpha1->2Glc-alpha1->3acyl2Gro glycerophosphotransferase, encoded by K19005.
- CMP-N-trimethyl-2-aminoethylphosphonate + 1,2-Diacyl-sn-glycerol → CMP + Diacylglyceryl-N-trimethyl-2-aminoethylphosphonate in the cytosol. CMP-N-trimethyl-2-aminoethylphosphonate:1,2-diacylglycerol (N-trimethyl-2-aminoethylphosphonyl)transferase, encoded by K00994 or K13644.
- ATP + 1,2-Diacyl-sn-glycerol → ADP + Phosphatidate in the cytosol. ATP:1,2-diacylglycerol 3-phosphotransferase, encoded by K00901 or K07029.
- Phosphatidate + H2O → 1,2-Diacyl-sn-glycerol + Orthophosphate in the cytosol. 1,2-diacyl-sn-glycerol 3-phosphate phosphohydrolase, encoded by K01080 or K15728 or K18693.
- CTP + 1,2-Diacyl-sn-glycerol → CDP + Phosphatidate in the cytosol. CTP:1,2-diacyl-sn-glycerol 3-phosphotransferase, encoded by K16368.
- ATP + CDP → ADP + CTP in the cytosol. ATP:CDP phosphotransferase, encoded by K00940 or K18533.
- CTP + 3-Deoxy-D-glycero-D-galacto-non-2-ulopyranosonate → Diphosphate + CMP-3-deoxy-D-glycero-D-galacto-non-2-ulopyranosonate in the cytosol. CTP:3-deoxy-D-glycero-D-galacto-non-2-ulopyranosonate cytidylyltransferase, encoded by K21749 or K21750.
- CTP + Ethanolamine phosphate → Diphosphate + CDP-ethanolamine in the cytosol. CTP:ethanolamine-phosphate cytidylyltransferase, encoded by K00967.
- CDP-ethanolamine + 1-Alkyl-2-acylglycerol → CMP + 1-Alkyl-2-acylglycerophosphoethanolamine in the cytosol. CDPethanolamine:1-alkyl-2-acylglycerol ethanolaminephosphotransferase, encoded by K00993 or K13644.
- 1-Alkyl-2-acylglycerophosphoethanolamine + 2 Ferrocytochrome b5 + Oxygen + 2 H+ → O-1-Alk-1-enyl-2-acyl-sn-glycero-3-phosphoethanolamine + 2 Ferricytochrome b5 + 2 H2O in the cytosol. plasmanylethanolamine,ferrocytochrome b5:oxygen oxidoreductase (plasmenylethanolamine-forming), encoded by K20656.
- O-1-Alk-1-enyl-2-acyl-sn-glycero-3-phosphoethanolamine + H2O → 1-Alkenyl-2-acylglycerol + Ethanolamine phosphate in the cytosol. plasmenylethanolamine ethanolamine phosphohydrolase, encoded by K01114 or K16619.
- Ethanolamine phosphate + H2O → Acetaldehyde + Ammonia + Orthophosphate in the cytosol. ethanolamine-phosphate phosphate-lyase (deaminating; acetaldehyde-forming), encoded by K14286.
- Acetaldehyde + NAD+ + H2O → Acetate + NADH + H+ in the cytosol. acetaldehyde:NAD+ oxidoreductase, encoded by K00128 or K00149 or K14085 or K28615.
- CDP-choline + 1-Alkenyl-2-acylglycerol → CMP + Plasmenylcholine in the cytosol. CDPcholine:1-alkenyl-2-acylglycerol cholinephosphotransferase, no gene assigned.
- O-1-Alk-1-enyl-2-acyl-sn-glycero-3-phosphoethanolamine + H2O → 1-(1-Alkenyl)-sn-glycero-3-phosphoethanolamine + Carboxylate in the cytosol. plasmenylethanolamine 2-acylhydrolase, encoded by K01047 or K01058 or K14621 or K14674 or K16342 or K16343 or K16817.
- Acyl-CoA + 1-(1-Alkenyl)-sn-glycero-3-phosphoethanolamine → CoA + O-1-Alk-1-enyl-2-acyl-sn-glycero-3-phosphoethanolamine in the cytosol. acyl-CoA:1-alkenylglycerophosphoethanolamine O-acyltransferase, encoded by K13512.
- O-1-Alk-1-enyl-2-acyl-sn-glycero-3-phosphoethanolamine + CMP → 1-Alkenyl-2-acylglycerol + CDP-ethanolamine in the cytosol. rxn07261, encoded by K00993 or K13644.
- CDP-ethanolamine + 1,2-Diacyl-sn-glycerol → CMP + Phosphatidylethanolamine in the cytosol. CDPethanolamine:1,2-diacylglycerol ethanolaminephosphotransferase, encoded by K00993 or K13644.
- S-Adenosyl-L-methionine + Phosphatidylethanolamine → S-Adenosyl-L-homocysteine + Phosphatidyl-N-methylethanolamine in the cytosol. S-adenosyl-L-methionine:phosphatidylethanolamine N-methyltransferase, encoded by K00551 or K00570 or K16369.
- S-Adenosyl-L-methionine + Phosphatidyl-N-methylethanolamine → S-Adenosyl-L-homocysteine + Phosphatidyl-N-dimethylethanolamine in the cytosol. S-adenosyl-L-methionine:phosphatidyl-N-methylethanolamine N-methyltransferase, encoded by K00550 or K00551 or K00570.
- S-Adenosyl-L-methionine + Phosphatidyl-N-dimethylethanolamine → S-Adenosyl-L-homocysteine + Phosphatidylcholine in the cytosol. S-adenosyl-L-methionine:phosphatidyl-N-dimethylethanolamine N-methyltransferase, encoded by K00550 or K00551 or K00570.
- Phosphatidylcholine + H2O → 1-Acyl-sn-glycero-3-phosphocholine + Linoleate in the cytosol. phosphatidylcholine 2-acylhydrolase, encoded by K01047 or K01058 or K14621 or K14674 or K16342 or K16343 or K16817.
- Linoleate + 2 Reduced ferredoxin + Oxygen + 2 H+ → (6Z,9Z,12Z)-Octadecatrienoic acid + 2 Oxidized ferredoxin + 2 H2O in the cytosol. linoleoyl-CoA,hydrogen-donor:oxygen oxidoreductase, encoded by K00508.
- Benzyl alcohol + 2 Oxidized ferredoxin + H2O → Toluene + Oxygen + 2 Reduced ferredoxin + 2 H+ in the cytosol. toluene,ferredoxin:oxygen oxidoreductase (methyl-hydroxylating);, encoded by K15757 or K15758 or K15760 or K15761 or K15762 or K15763 or K15764 or K15765.
- Heme + 6 Reduced ferredoxin + 3 Oxygen + 6 H+ → Biliverdin + Fe2+ + CO + 6 Oxidized ferredoxin + 3 H2O in the cytosol. protoheme,reduced ferredoxin:oxygen oxidoreductase (alpha-methene-oxidizing, hydroxylating), encoded by K21480.
- Coenzyme B + Coenzyme M + 2 Oxidized ferredoxin → Coenzyme M 7-mercaptoheptanoylthreonine-phosphate heterodisulfide + 2 Reduced ferredoxin + 2 H+ in the cytosol. CoB,CoM:ferredoxin oxidoreductase, encoded by K03388 or K03389 or K03390 or K22480 or K22481 or K22482.
- o-Xylene + Oxygen + 2 Reduced ferredoxin + 2 H+ → 2-Methylbenzyl alcohol + 2 Oxidized ferredoxin + H2O in the cytosol. o-xylene,ferredoxin:oxygen oxidoreductase (methyl-hydroxylating), encoded by K15757 or K15758.
- Reduced plastocyanin + Oxidized ferredoxin + hn → Oxidized plastocyanin + Reduced ferredoxin in the cytosol. plastocyanin:ferredoxin oxidoreductase (light-dependent), encoded by K02689 or K02690 or K02691.
- Androsta-1,4-diene-3,17-dione + 2 Reduced ferredoxin + 2 H+ + Oxygen → 9alpha-Hydroxyandrosta-1,4-diene-3,17-dione + 2 Oxidized ferredoxin + H2O in the cytosol. androsta-1,4-diene-3,17-dione,[reduced ferredoxin]:oxygen oxidoreductase (9alpha-hydroxylating), encoded by K15982 or K15983.
- Sarcosine + 2 Oxidized ferredoxin + H2O → Glycine + Formaldehyde + 2 Reduced ferredoxin + 2 H+ in the cytosol. sarcosine:ferredoxin oxidoreductase (demethylating), encoded by K21833 or K21834 or K25960 or K25961.
- Glycine + 2-Oxoglutarate → Glyoxylate + L-Glutamate in the cytosol. glycine:2-oxoglutarate aminotransferase, encoded by K00827 or K00830 or K05825 or K14272 or K28204.
- ATP + L-Glutamate + L-Cysteine → ADP + Orthophosphate + gamma-L-Glutamyl-L-cysteine in the cytosol. L-glutamate:L-cysteine gamma-ligase (ADP-forming), encoded by K01919 or K06048 or K11204 or K11205 or K28983.
- Hercynine + gamma-L-Glutamyl-L-cysteine + Oxygen → gamma-L-Glutamyl-S-(hercyn-2-yl)-L-cysteine S-oxide + H2O in the cytosol. hercynine,gamma-L-glutamyl-L-cysteine:oxygen oxidoreductase [gamma-L-glutamyl-S-(hercyn-2-yl)-L-cysteine S-oxide-forming], encoded by K18912.
- gamma-L-Glutamyl-S-(hercyn-2-yl)-L-cysteine S-oxide + H2O → S-(Hercyn-2-yl)-L-cysteine S-oxide + L-Glutamate in the cytosol. S-gamma-glutamyl hercynylcysteine S-oxide amidohydrolase, encoded by K07008.
- ATP + N-Acetylaspartylglutamate + L-Glutamate → ADP + Orthophosphate + N-Acetylaspartylglutamylglutamate in the cytosol. N-acetyl-L-aspartyl-L-glutamate:L-glutamate ligase (ADP, N-acetyl-L-aspartyl-L-glutamyl-L-glutamate-forming), encoded by K18311.
- N-Acetylaspartylglutamylglutamate + H2O → N-Acetylaspartylglutamate + L-Glutamate in the cytosol. R10688, encoded by K14592.
- 5-Phosphoribosylamine + Diphosphate + L-Glutamate → L-Glutamine + 5-Phospho-alpha-D-ribose 1-diphosphate + H2O in the cytosol. 5-phosphoribosylamine:diphosphate phospho-alpha-D-ribosyltransferase (glutamate-amidating), encoded by K00764.
- ATP + L-Aspartate + L-Glutamine + H2O → AMP + Diphosphate + L-Asparagine + L-Glutamate in the cytosol. L-aspartate:L-glutamine amido-ligase (AMP-forming), encoded by K01953.
- ATP + L-Glutamate + Ammonia → ADP + Orthophosphate + L-Glutamine in the cytosol. L-glutamate:ammonia ligase (ADP-forming), encoded by K01915.
- Chorismate + L-Glutamine → Anthranilate + Pyruvate + L-Glutamate in the cytosol. chorismate pyruvate-lyase (amino-accepting), encoded by K01656 or K01657 or K01658 or K13497 or K13501 or K13503.
- (S)-Methylmalonyl-CoA + Pyruvate → Propanoyl-CoA + Oxaloacetate in the cytosol. (S)-2-methyl-3-oxopropanoyl-CoA:pyruvate carboxyltransferase, encoded by K03416.
- (S)-Lactate + Oxaloacetate → (S)-Malate + Pyruvate in the cytosol. (S)-lactate:oxaloacetate oxidoreductase, no gene assigned.
- Succinate semialdehyde + Pyruvate → 2,4-Dihydroxyhept-2-enedioate in the cytosol. 2,4-dihydroxyhept-2-enedioate succinate-semialdehyde-lyase (pyruvate-forming), encoded by K02510.
- Pyruvate + CoA + NADP+ → Acetyl-CoA + CO2 + NADPH + H+ in the cytosol. pyruvate:NADP+ 2-oxidoreductase (CoA-acetylating), encoded by K21682.
- Stemmadenine + Acetyl-CoA → Stemmadenine acetate + CoA in the cytosol. acetyl-CoA:stemmadenine O-acetyltransferase, encoded by K27791.
- Stemmadenine acetate + Oxygen → Precondylocarpine acetate + Hydrogen peroxide in the cytosol. stemmadenine acetate:oxygen oxidoreductase, encoded by K27792.
- Acetyl-CoA + L-Homoserine → CoA + O-Acetyl-L-homoserine in the cytosol. acetyl-CoA:L-homoserine O-acetyltransferase, encoded by K00641 or K00651 or K19726.
- O-Acetyl-L-homoserine + Hydrogen sulfide → L-Homocysteine + Acetate in the cytosol. O-acetyl-L-homoserine:hydrogen sulfide S-(3-amino-3-carboxypropyl)transferase;, encoded by K01740.
- 5-Methyltetrahydrofolate + L-Homocysteine → Tetrahydrofolate + L-Methionine in the cytosol. 5-methyltetrahydrofolate:L-homocysteine S-methyltransferase, encoded by K00548 or K24042.
- L-Methionine + H2O → Methanethiol + Ammonia + 2-Oxobutanoate in the cytosol. L-methionine methanethiol-lyase (deaminating;2-oxobutanoate-forming), encoded by K01761.
- 2-Oxobutanoate + CoA → Propanoyl-CoA + Formate in the cytosol. propanoyl-CoA:formate C-propanoyltransferase, encoded by K00656.
- 2-Hydroxy-2,4-pentadienoate + Formate → 2-Hydroxymuconate semialdehyde + H2O in the cytosol. 2-hydroxymuconate-semialdehyde formylhydrolase, encoded by K10216.
- 2-Hydroxymuconate semialdehyde + NAD+ + H2O → 2-Hydroxymuconate + NADH + H+ in the cytosol. 2-hydroxymuconate semialdehyde:NAD+ 6-oxidoreductase, encoded by K10217.
- 2-Hydroxymuconate → gamma-Oxalocrotonate in the cytosol. 4-oxalocrotonate tautomerase, encoded by K01821.
- gamma-Oxalocrotonate → 2-Hydroxy-2,4-pentadienoate + CO2 in the cytosol. 4-oxalocrotonate carboxy-lyase, encoded by K01617.
- 2-Hydroxy-2,4-pentadienoate + H2O → 4-Hydroxy-2-oxopentanoate in the cytosol. 4-hydroxy-2-oxopentanoate hydro-lyase (2-oxopent-4-enoate-forming), encoded by K02554 or K18364.
- gamma-Oxalocrotonate + H2O → 4-Hydroxy-2-oxopentanoate + CO2 in the cytosol. rxn02948, no gene assigned.
- Formate + ATP + 1-(5'-Phosphoribosyl)-5-amino-4-imidazolecarboxamide → ADP + Orthophosphate + 1-(5'-Phosphoribosyl)-5-formamido-4-imidazolecarboxamide in the cytosol. formate:5-amino-1-(5-phospho-D-ribosyl)imidazole-4-carboxamide ligase (ADP-forming);, encoded by K06863.
- Formate + NADP+ → CO2 + NADPH + H+ in the cytosol. formate:NADP+ oxidoreductase, encoded by K05299 or K15022.
- Formate + Coenzyme F420 → CO2 + Reduced coenzyme F420 in the cytosol. formate:coenzyme-F420 oxidoreductase, encoded by K00125 or K22516.
- Acetyl-CoA + Formate → CoA + Pyruvate in the cytosol. acetyl-CoA:formate C-acetyltransferase, encoded by K00656.
- L-Serine + Pyruvate → Hydroxypyruvate + L-Alanine in the cytosol. L-serine:pyruvate aminotransferase, encoded by K00830 or K13290.
- (5-Formylfuran-3-yl)methyl phosphate + L-Alanine → [5-(Aminomethyl)furan-3-yl]methyl phosphate + Pyruvate in the cytosol. L-alanine:(5-formylfuran-3-yl)methyl-phosphate aminotransferase, encoded by K19793.
- L-Phenylalanine + Pyruvate → Phenylpyruvate + L-Alanine in the cytosol. L-phenylalanine:pyruvate aminotransferase, encoded by K05821.
- ATP + UDP-N-acetylmuramate + L-Alanine → ADP + Orthophosphate + UDP-N-acetylmuramoyl-L-alanine in the cytosol. UDP-N-acetylmuramate:L-alanine ligase (ADP-forming), encoded by K01924.
- ATP + UDP-N-acetylmuramoyl-L-alanine + D-Glutamate → ADP + Orthophosphate + UDP-N-acetylmuramoyl-L-alanyl-D-glutamate in the cytosol. UDP-N-acetylmuramoyl-L-alanine:D-glutamate ligase (ADP-forming), encoded by K01925.
- ATP + UDP-N-acetylmuramoyl-L-alanyl-D-glutamate + meso-2,6-Diaminoheptanedioate → ADP + Orthophosphate + UDP-N-acetylmuramoyl-L-alanyl-gamma-D-glutamyl-meso-2,6-diaminopimelate in the cytosol. UDP-N-acetylmuramoyl-L-alanyl-D-glutamate:(L)-meso-2,6-diaminoheptanedioate gamma-ligase (ADP-forming);, encoded by K01928 or K15792.
- 4-Hydroxy-3-methoxy-benzaldehyde + L-Alanine → Vanillylamine + Pyruvate in the cytosol. L-alanine:vanillin aminotransferase, encoded by K24276.
- Pyruvate + Orthophosphate + Oxygen → Acetyl phosphate + Hydrogen peroxide + CO2 in the cytosol. pyruvate:oxygen 2-oxidoreductase (phosphorylating), encoded by K00158.
- 4-Hydroxybenzoate + Pyruvate → Chorismate in the cytosol. chorismate pyruvate-lyase (4-hydroxybenzoate-forming), encoded by K03181 or K18240.
- Chorismate → 3-[(1-Carboxyvinyl)oxy]benzoate + H2O in the cytosol. chorismate hydro-lyase (3-[(1-carboxyvinyl)oxy]benzoate-forming), encoded by K11782.
- S-Adenosyl-L-methionine + 3-[(1-Carboxyvinyl)oxy]benzoate + H2O → 6-Amino-6-deoxyfutalosine + L-Methionine + HCO3- in the cytosol. S-adenosyl-L-methionine:3-[(1-carboxyvinyl)-oxy]benzoate adenosyltransferase (bicarbonate-hydrolysing, 6-amino-6-deoxyfutalosine-forming), encoded by K18285.
- L-Methionine → 4-Methylthio-2-oxobutanoic acid in the cytosol. R13448, no gene assigned.
- L-Methionine + Indolepyruvate → 4-Methylthio-2-oxobutanoic acid + L-Tryptophan in the cytosol. L-methionine:indole-3-pyruvic acid aminotransferase, encoded by K00837.
- Tetrahydrobiopterin + L-Tryptophan + Oxygen → 5-Hydroxy-L-tryptophan + Dihydrobiopterin + H2O in the cytosol. L-tryptophan,tetrahydrobiopterin:oxygen oxidoreductase (5-hydroxylating), encoded by K00502.
- Dihydrobiopterin + NADPH + H+ → Tetrahydrobiopterin + NADP+ in the cytosol. 5,6,7,8-tetrahydrobiopterin:NADP+ oxidoreductase, encoded by K00357.
- Tetrahydrobiopterin + NADP+ → 7,8-Dihydrobiopterin + NADPH + H+ in the cytosol. tetrahydrobiopterin:NADP+ oxidoreductase (7,8-dihydrobiopterin-forming), encoded by K00287 or K03793.
- 7,8-Dihydrobiopterin + NADP+ → Sepiapterin + NADPH + H+ in the cytosol. 7,8-dihydrobiopterin:NADP+ oxidoreductase, encoded by K00072 or K00079.